Arginine and proline metabolism in Escherichia coli KTE156
Subsystem of AGORA2 Escherichia coli KTE156, a genome-scale metabolic model of Escherichia coli KTE156, version 2.01. It holds 44 reactions and 64 genes.

1. 1-Pyrroline-4-hydroxy-2-carboxylate aminohydrolase (decyclizing) (1P4H2CBXLAH), EC 3.5.4.22
   1-Pyrroline-4-hydroxy-2-carboxylate + Water + proton ⇌ 2,5-Dioxopentanoate + Ammonium  (cytosol)
   Genes: A31A_RS17365

2. 5-deoxyadenosine nuclosidase (5DOAN)
   5-Deoxyadenosine + Water → 5-deoxyribose + Adenine  (cytosol)

3. Trans-aconitate methyltransferase (ACONMT), EC 2.1.1.144
   trans-Aconitate + S-Adenosyl-L-methionine → E-3-carboxy-2-pentenedioate 6-methyl ester + S-Adenosyl-L-homocysteine  (cytosol)
   Genes: WP_001286597.1 or A31A_RS12250

4. S-Adenosyl-L-methionine:[myelin-basic-protein]-arginine N-omega methyltransferase (MBPAOMT)
   S-Adenosyl-L-methionine + [Myeline basic protein] L-arginine ⇌ S-Adenosyl-L-homocysteine + proton + [Myeline basic protein] N(omega)-methyl-L-arginine  (cytosol)
   Genes: WP_000096011.1

5. acetylornithine transaminase (ACOTA), EC 2.6.1.11
   N(2)-acetyl-L-ornithine + 2-Oxoglutarate ⇌ 2-acetamido-5-oxopentanoate + L-glutamate  (cytosol)
   Genes: 1182730.3.4787_7.peg

6. glutamate 5-kinase (GLU5K), EC 2.7.2.11
   ATP + L-glutamate → ADP + L-Glutamate 5-phosphate  (cytosol)
   Genes: 1182730.3.979.peg

7. Glutamate-5-semialdehyde dehydrogenase, reversible (G5SDr), EC 1.2.1.41
   L-Glutamate 5-phosphate + proton + Nicotinamide adenine dinucleotide phosphate - reduced ⇌ L-Glutamate 5-semialdehyde + Nicotinamide adenine dinucleotide phosphate + hydrogenphosphate  (cytosol)
   Genes: A31A_RS17945

8. ornithine transacetylase (ORNTAC), EC 2.3.1.35
   N(2)-acetyl-L-ornithine + L-glutamate ⇌ N-acetyl-L-glutamate(2-) + Ornithine  (cytosol)
   Genes: 1182730.3.4786.peg

9. acetylglutamate kinase (ACGK), EC 2.7.2.8
   N-acetyl-L-glutamate(2-) + ATP → N-acetyl-L-gamma-glutamyl phosphate(3-) + ADP  (cytosol)
   Genes: (A31A_RS00055 or WP_001295507.1) or (A31A_RS00055 or WP_001295507.1)

10. L-Arginine:glycine amidinotransferase (ARGAMDTR)
   4-Aminobutanoate + L-arginine ⇌ 4-Guanidinobutanoate + Ornithine  (cytosol)
   Genes: A31A_RS19105 or WP_000130189.1 or A31A_RS15510 or A31A_RS07465 or A31A_RS00115

11. 4-Guanidinobutanoate amidinohydrolase (4GBTAH)
   4-Guanidinobutanoate + Water ⇌ 4-Aminobutanoate + Urea  (cytosol)
   Genes: A31A_RS17700 or WP_001572603.1

12. Adenosylmethionine Decarboxylase (ADMDC), EC 4.1.1.50
   S-Adenosyl-L-methionine + proton → S-Adenosylmethioninamine + Carbon dioxide  (cytosol)
   Genes: A31A_RS18580

13. allophanate hydrolase (ALPHNH), EC 3.5.1.54
   Allophanate + Water + 3 proton → 2 Carbon dioxide + 2 Ammonium  (cytosol)
   Genes: WP_000912724.1 or (A31A_RS16045 and A31A_RS16050)

14. amidase (AMID), EC 3.5.1.4
   4-Guanidinobutanamide + Water → 4-Guanidinobutanoate + Ammonium  (cytosol)
   Genes: A31A_RS18065

15. amidase (AMID2), EC 3.5.1.4
   Water + 2-Phenylacetamide → Ammonium + phenylacetate  (cytosol)
   Genes: A31A_RS18065

16. amidase (AMID4), EC 3.5.1.4
   Acetamide + Water → Acetate + Ammonium  (cytosol)
   Genes: A31A_RS18065

17. amidase (AMID5), EC 3.5.1.4
   Acrylamide + Water → acrylate + Ammonium  (cytosol)
   Genes: A31A_RS18065

18. arginine decarboxylase (ARGDC), EC 4.1.1.19
   L-arginine + proton → agmatinium(2+) + Carbon dioxide  (cytosol)
   Genes: A31A_RS20540 or A31A_RS05170 or (WP_001300904.1 or WP_000978651.1)

19. agmatinase (AGMT), EC 3.5.3.11
   agmatinium(2+) + Water → Putrescine + Urea  (cytosol)
   Genes: A31A_RS05175 or WP_000105566.1

20. Spermidine:putrescine 4-aminobutyltransferase (PSCNABT)
   Putrescine + Spermidine ⇌ trimethylenediaminium + Homospermidine  (cytosol)
   Genes: A31A_RS00150 or WP_001295694.1

21. Putrescine:putrescine 4-aminobutyltransferase (ammonia-forming) (PTRCABT)
   2 Putrescine ⇌ Homospermidine + Ammonium  (cytosol)
   Genes: A31A_RS00150 or WP_001295694.1

22. Putrescine Transaminase (PTRCTA), EC 2.6.1.29
   2-Oxoglutarate + Putrescine → 4-Aminobutanal + L-glutamate  (cytosol)
   Genes: WP_001301395.1 or A31A_RS04475

23. Arginine racemase (ARGR)
   L-arginine ⇌ D-arginine  (cytosol)
   Genes: A31A_RS00615 or A31A_RS08005

24. Arginine succinyltransferase (AST), EC 2.3.1.109
   L-arginine + Succinyl-CoA → Coenzyme A + proton + N2-Succinyl-L-arginine  (cytosol)
   Genes: A31A_RS11135 or WP_000989419.1

25. Succinylarginine dihydrolase (SADH), EC 2.6.1.69
   2 Water + 2 proton + N2-Succinyl-L-arginine → Carbon dioxide + 2 Ammonium + N2-Succinyl-L-ornithine  (cytosol)
   Genes: WP_000994973.1 or A31A_RS11145

26. Succinylornithine transaminase (SOTA), EC 2.6.1.81
   2-Oxoglutarate + N2-Succinyl-L-ornithine → L-glutamate + N2-Succinyl-L-glutamate 5-semialdehyde  (cytosol)
   Genes: A31A_RS11130

27. Succinylglutamic semialdehyde dehydrogenase (SGSAD), EC 1.2.1.71
   Water + Nicotinamide adenine dinucleotide + N2-Succinyl-L-glutamate 5-semialdehyde → 2 proton + Nicotinamide adenine dinucleotide - reduced + N2-Succinyl-L-glutamate  (cytosol)
   Genes: A31A_RS11140

28. Succinylglutamate desuccinylase (SGDS), EC 3.5.1.96
   Water + N2-Succinyl-L-glutamate → L-glutamate + Succinate  (cytosol)
   Genes: (A31A_RS11150 or WP_000368506.1) or (WP_000368506.1 or A31A_RS11150)

29. Carbamate kinase (CBMK)
   ATP + Carbon dioxide + Ammonium → ADP + Carbamoyl phosphate + 2 proton  (cytosol)
   Genes: A31A_RS16805 or A31A_RS17765 or WP_000855388.1

30. N-acetylornithine carbamoyltransferase (ACOCT), EC 2.1.3.9
   N(2)-acetyl-L-ornithine + Carbamoyl phosphate → N-Acetyl-L-citrulline + hydrogenphosphate  (cytosol)
   Genes: A31A_RS05185 or WP_000087280.1 or A31A_RS07460 or WP_000098614.1

31. Creatinine iminohydrolase (CRTNIH)
   creatinine + Water + proton ⇌ N-Methylhydantoin + Ammonium  (cytosol)
   Genes: WP_001176295.1 or A31A_RS13275

32. L-Erythro-4-Hydroxyglutamate:2-Oxoglutarate Aminotransferase (EHGLAT), EC 2.6.1.1
   2-Oxoglutarate + erythro-4-hydroxy-L-glutamate(1-) → 4-hydroxy-2-oxoglutarate(2-) + L-glutamate  (cytosol)
   Genes: WP_000462687.1 or A31A_RS14865

33. 2-dehydro-3-deoxy-phosphogluconate aldolase (DDPGA), EC 4.1.2.14
   4-hydroxy-2-oxoglutarate(2-) ⇌ glyoxylate + Pyruvate  (cytosol)
   Genes: (A31A_RS10635 and A31A_RS10635) or A31A_RS10635

34. gamma-glutamyl-gamma aminobutyric acid dehydrogenase (GGGABADr), EC 1.2.1.-
   gamma-glutamyl-gamma-butyraldehyde + Water + Nicotinamide adenine dinucleotide phosphate ⇌ gamma-glutamyl-gamma aminobutyric acid + 2 proton + Nicotinamide adenine dinucleotide phosphate - reduced  (cytosol)
   Genes: A31A_RS13160 or (A31A_RS02730 or WP_000799956.1)

35. Gamma-glutamyl-gamma aminobutyric acid dehydrogenase, NAD (GGGABARr), EC 1.2.1.-
   gamma-glutamyl-gamma-butyraldehyde + Water + Nicotinamide adenine dinucleotide ⇌ gamma-glutamyl-gamma aminobutyric acid + 2 proton + Nicotinamide adenine dinucleotide - reduced  (cytosol)
   Genes: A31A_RS13160 or (WP_000799956.1 or A31A_RS02730)

36. methylthioadenosine nucleosidase (MTAN), EC 3.2.2.16
   5-Methylthioadenosine + Water → 5-Methylthio-D-ribose + Adenine  (cytosol)
   Genes: A31A_RS18385 and A31A_RS18385

37. L-ProlineNADP+ 5-oxidoreductase (P5CRyr), EC 1.5.1.2
   Nicotinamide adenine dinucleotide phosphate + L-proline ⇌ 1-Pyrroline-5-carboxylate + 2 proton + Nicotinamide adenine dinucleotide phosphate - reduced  (cytosol)
   Genes: A31A_RS17495 or WP_001295331.1

38. L-ProlineNAD+ 5-Oxidoreductase (PRO1x), EC 1.5.1.2, 1.5.99.8
   Nicotinamide adenine dinucleotide + L-proline → 1-Pyrroline-5-carboxylate + 2 proton + Nicotinamide adenine dinucleotide - reduced  (cytosol)
   Genes: A31A_RS17495 or WP_001295331.1

39. Proline Dehydrogenase (PROD2), EC 1.5.-.-, 1.5.99.8
   Flavin adenine dinucleotide oxidized + L-proline → 1-Pyrroline-5-carboxylate + Flavin adenine dinucleotide reduced + proton  (cytosol)
   Genes: A31A_RS14440

40. Proline dehydrogenase (trans-4-Hydroxy-L-proline) (PROD3), EC 1.5.99.8
   trans-4-hydroxy-L-proline + Flavin adenine dinucleotide oxidized ⇌ L-1-Pyrroline-3-hydroxy-5-carboxylate + Flavin adenine dinucleotide reduced + proton  (cytosol)
   Genes: A31A_RS14440

41. Glutathionylspermidine amidase (GSPMDA), EC 3.5.1.78
   Glutathionylspermidine + Water → Reduced glutathione + Spermidine  (cytosol)
   Genes: A31A_RS04860

42. Glutathionylspermidine synthetase (GSPMDS), EC 6.3.1.8
   ATP + Reduced glutathione + Spermidine → ADP + Glutathionylspermidine + proton + hydrogenphosphate  (cytosol)
   Genes: A31A_RS04860

43. Spermidine acetyltransferase (SPMDAT1), EC 2.3.1.57
   Acetyl-CoA + Spermidine → N(1)-acetylspermidinium(2+) + Coenzyme A + proton  (cytosol)
   Genes: A31A_RS11945 or WP_001138581.1

44. Spermidine acetyltransferase (N8) (SPMDAT2), EC 2.3.1.57, 2.6.1.29
   Acetyl-CoA + Spermidine → Coenzyme A + proton + N(8)-acetylspermidinium(2+)  (cytosol)
   Genes: WP_001138581.1 or A31A_RS11945